sphingolipid biosynthesis (yeast) in an organism or community that the file does not name
Subsystem of iHsaEC21_CLEAN_with_HMPV_VBOF (MSBIDynamics/HMPV-Host-VBOF), a genome-scale metabolic model of an organism or community that the file does not name. It holds 3 reactions and 4 genes.
The model file names no subsystems; reactions are grouped by the subsystem or pathway that their identifiers have in BiGG, VMH, KEGG or MetaCyc, so a group may be only a fragment of its pathway.

1. RXN3O-328 (RXN3O_45_328), EC 2.3.1.-
   a phytosphingosine + a very-long-chain fatty acyl-CoA <=> a very-long-chain phytoceramide + CoA + H+  (CCO-CYTOSOL)
   Genes: CERS2

2. RXN-20397 (RXN_45_20397), EC 1.14.18.5
   icosasphinganine + 2 a ferrocytochrome b5 + oxygen + 2 H+ <=> phytoeicosasphingosine + 2 a ferricytochrome b5 + H2O  (CCO-CYTOSOL)
   Genes: DEGS2

3. RXN-20396 (RXN_45_20396), EC 2.3.1.50
   L-serine + stearoyl-CoA + H+ <=> CO2 + 3-dehydroicosasphinganine + CoA  (CCO-CYTOSOL)
   Genes: SPTSSB or SPTSSA

Genes: CERS2, DEGS2, SPTSSB, SPTSSA